E_lenta (cdanielmachado/carveme_paper): Tyrosine, Tryptophan, and Phenylalanine Metabolism
Organism: an organism or community that the file does not name
16 reactions and 18 genes.
The model file names no subsystems; reactions are grouped by the subsystem or pathway that their identifiers have in BiGG, VMH, KEGG or MetaCyc, so a group may be only a fragment of its pathway.

- D-Erythrose 4-phosphate + H2O + Phosphoenolpyruvate => 2-Dehydro-3-deoxy-D-arabino-heptonate 7-phosphate + Phosphate in the cytosol. 3-deoxy-D-arabino-heptulosonate 7-phosphate synthetase (EC 2.5.1.54), encoded by ACV54920_1.
- 2-Dehydro-3-deoxy-D-arabino-heptonate 7-phosphate => 3-Dehydroquinate + Phosphate in the cytosol. 3-dehydroquinate synthase (EC 4.2.3.4), encoded by ACV56503_1.
- 3-Dehydroquinate => 3-Dehydroshikimate + H2O in the cytosol. 3-dehydroquinate dehydratase, irreversible (EC 4.2.1.10), encoded by ACV56502_1.
- 3-Dehydroshikimate + H+ + NADPH <=> NADP+ + Shikimate in the cytosol. Shikimate dehydrogenase (EC 1.1.1.282), encoded by ACV56506_1.
- ATP + Shikimate => ADP + H+ + Shikimate 5-phosphate in the cytosol. Shikimate kinase (EC 2.7.1.71), encoded by ACV54090_1 or ACV56504_1.
- Phosphoenolpyruvate + Shikimate 5-phosphate <=> 5-O-(1-Carboxyvinyl)-3-phosphoshikimate + Phosphate in the cytosol. 3-phosphoshikimate 1-carboxyvinyltransferase (EC 2.5.1.19), encoded by ACV55301_1.
- 5-O-(1-Carboxyvinyl)-3-phosphoshikimate => Chorismate + Phosphate in the cytosol. Chorismate synthase (EC 4.2.3.5), encoded by ACV56505_1.
- Chorismate => Prephenate in the cytosol. Chorismate mutase (EC 5.4.99.5), encoded by ACV54919_1 or ACV54920_1 or ACV55244_1.
- NAD+ + Prephenate => 3-(4-Hydroxyphenyl)pyruvate + CO2 + NADH in the cytosol. Prephenate dehydrogenase (EC 1.3.1.12), encoded by ACV55300_1 or ACV55301_1.
- 3-(4-Hydroxyphenyl)pyruvate + CoA + Ferredoxin (oxidized form 4:2) <=> CO2 + H+ + 4 Hydroxyphenylacetyl CoA C29H42N7O18P3S + Ferredoxin (reduced form 4:2) in the cytosol. Indolepyruvate ferredoxin oxidoreductase (hydroxyphenylpyvurate), encoded by ACV55550_1 and ACV55551_1.
- CoA + Phenylpyruvate + Ferredoxin (oxidized form 4:2) <=> CO2 + H+ + Phenylacetyl-CoA + Ferredoxin (reduced form 4:2) in the cytosol. Indolepyruvate ferredoxin oxidoreductase (phenylpyvurate), encoded by ACV55550_1 and ACV55551_1.
- CoA + Indolepyruvate + Ferredoxin (oxidized form 4:2) <=> CO2 + H+ + Ferredoxin (reduced form 4:2) + S-2-(indol-3-yl)acetyl-CoA in the cytosol. Indolepyruvate ferredoxin oxidoreductase, encoded by ACV55550_1 and ACV55551_1.
- 2-Oxoglutarate + L-Tyrosine <=> 3-(4-Hydroxyphenyl)pyruvate + L-Glutamate in the cytosol. Tyrosine transaminase (EC 2.6.1.1, 2.6.1.5, 2.6.1.57), encoded by ACV54149_1 or ACV54180_1 or ACV55053_1.
- 2-Oxoglutarate + L-Phenylalanine <=> L-Glutamate + Phenylpyruvate in the cytosol. Phenylalanine transaminase (EC 2.6.1.9), encoded by ACV54149_1 or ACV54180_1 or ACV54369_1 or ACV55053_1.
- H+ + Prephenate => CO2 + H2O + Phenylpyruvate in the cytosol. Prephenate dehydratase (EC 4.2.1.91), encoded by ACV54919_1 or ACV55244_1.
- Indole + L-Serine => H2O + L-Tryptophan in the cytosol. Tryptophan synthase (indole) (EC 4.2.1.20), encoded by ACV55195_1.

Genes: ACV54919_1, ACV54920_1, ACV55244_1, ACV56505_1, ACV56503_1, ACV56502_1, ACV55550_1, ACV55551_1, ACV54149_1, ACV54180_1, ACV54369_1, ACV55053_1, ACV55300_1, ACV55301_1, ACV56506_1, ACV54090_1, ACV56504_1, ACV55195_1